iCTH669 (maranasgroup/ctRBA): Fatty acid biosynthesis
Organism: an organism or community that the file does not name
6 reactions and 11 genes.
The model file names no subsystems; reactions are grouped by the subsystem or pathway that their identifiers have in BiGG, VMH, KEGG or MetaCyc, so a group may be only a fragment of its pathway.

1. 3-hydroxyacyl-[acyl-carrier-protein] dehydratase (n-C4:0), EC 2.3.1.-, 2.3.1.85, 2.3.1.86, 4.2.1.58, 4.2.1.59
   R 3 Hydroxybutanoyl acyl carrier protein c ⇌ But 2 enoyl acyl carrier protein c + H2O_c  (cytosol)
   Genes: GenBank_beta__hydroxyacyl__acyl__carrier__protein_dehydratase_FabZ_Clo1313_0213
   KEGG R04428; MetaNetX MNXR7646

2. hexadecanoyl-[acyl-carrier protein] hydrolase, EC 2.3.1.85, 3.1.2.14
   H2O_c + hexadecanoyl acp c → acyl carrier protein (ACP) + H plus c + Palmitate_c  (cytosol)
   Genes: GPR_unknown
   KEGG R01706

3. Hexadecanoyl-[acyl-carrier protein]:malonyl-CoA C-acyltransferase(decarboxylating, oxoacyl- and enoyl-reducing), EC 1.3.1.9, 2.3.1.86
   hexadecanoyl acp c + NAD_c ⇌ H plus c + NADH_c + 2E Hexadecenoyl acp c  (cytosol)
   Genes: GenBank_short__chain_dehydrogenase/reductase_SDR_Clo1313_0720
   KEGG R04969; MetaNetX MNXR1835

4. fatty acid synthase, EC 2.3.1.41, 2.3.1.179, 2.3.1.-
   H plus c + hexadecanoyl acp c + Malonyl acyl carrierprotein c → 3 Oxostearoyl acp c + acyl carrier protein (ACP) + CO2_c  (cytosol)
   Genes: GenBank_3__oxoacyl__acyl__carrier__protein_synthase_2_Clo1313_1285 or GenBank_Beta__ketoacyl_synthase_Clo1313_2097 or GenBank_3__oxoacyl__acyl__carrier__protein_synthase_III_Clo1313_1281 or GenBank_Beta__ketoacyl__acyl__carrier__protein_synthase_I_Clo1313_2100 or GenBank_Beta__ketoacyl__acyl__carrier__protein_synthase_I_Clo1313_2102
   KEGG R07762; MetaNetX MNXR36453

5. 3-oxoacyl-[acyl-carrier protein] reductase, EC 1.1.1.100
   3 Oxostearoyl acp c + H plus c + NADPH_c ⇌ R 3 Hydroxyoctadecanoyl acyl carrierprotein c + NADP_c  (cytosol)
   Genes: GenBank_3__oxoacyl__acyl__carrier__protein_reductase_Clo1313_1283 or GenBank_short__chain_dehydrogenase/reductase_SDR_Clo1313_2272
   KEGG R07763; MetaNetX MNXR192

6. fatty acid synthase octadecanoylACP, EC 1.3.1.-
   H plus c + NADH_c + trans octadec 2 enoyl acyl carrier protein c ⇌ NAD_c + Stearoyl acyl carrier protein c  (cytosol)
   Genes: GenBank_TIM__barrel_protein,_nifR3_family_Clo1313_0275
   KEGG R07765; MetaNetX MNXR1839